Gut microbiome atlas model msp_0244: Inositol phosphate metabolism
Organism: [Ruminococcus] sp. CAG:60 / Blautia sp. 2789STDY5608836 (metagenomic species pangenome msp_0244)
3 reactions.
The model file names no subsystems; reactions are grouped by the subsystem or pathway that their identifiers have in BiGG, VMH, KEGG or MetaCyc, so a group may be only a fragment of its pathway.

1. myo-Inositol 1-phosphate phosphahydrolase (rxn00881), EC 3.1.3.25
   H2O + Inositol 1-phosphate → Phosphate + H+ + L-Inositol  (cytosol)

2. myo-Inositol 4-phosphate phosphahydrolase (rxn00882), EC 3.1.3.25
   H2O + Inositol 4-phosphate → Phosphate + H+ + L-Inositol  (cytosol)

3. 2,4,6/3,5-Pentahydroxycyclohexanone hydro-lyase (rxn02007), EC 4.2.1.44
   2-Inosose → H2O + DKDI  (cytosol)